Lactobacillus plantarum strain Nizo2891 (Tjmoutinho/Lactobacillus): Propanoate metabolism
Organism: Lactiplantibacillus plantarum
8 reactions and 14 genes.
The model file names no subsystems; reactions are grouped by the subsystem or pathway that their identifiers have in BiGG, VMH, KEGG or MetaCyc, so a group may be only a fragment of its pathway.

reaction | equation | compartment | EC | gene rule | PMID
rxn00678_c: (S)-2-Methyl-3-oxopropanoyl-CoA:pyruvate carboxyltransferase | Pyruvate + D-methylmalonyl-CoA ⇌ Oxaloacetate + Propionyl-CoA | cytosol | 2.1.3.1 | 1590_._220_._peg_._1373 | -
rxn00258_c: Malonyl-CoA:pyruvate carboxytransferase | Pyruvate + Malonyl-CoA ⇌ Acetyl-CoA + Oxaloacetate | cytosol | 2.1.3.1 | 1590_._220_._peg_._1373 | -
rxn04794_c: propanoyl-CoA:formate C-propanoyltransferase | CoA + 2-Oxobutyrate ⇌ Formate + Propionyl-CoA | cytosol | 2.3.1.-, 2.3.1.54 | 1590_._220_._peg_._1458 or 1590_._220_._peg_._2384 | -
rxn00670_c: propanoyl-CoA:phosphate propanoyltransferase | Phosphate + Propionyl-CoA ⇌ CoA + Propionyl phosphate | cytosol | 2.3.1.-, 2.3.1.222, 2.3.1.8 | 1590_._220_._peg_._987 | -
rxn00985_c: ATP:propanoate phosphotransferase | ATP + Propionate ⇌ ADP + Propionyl phosphate | cytosol | 2.7.2.1, 2.7.2.15 | 1590_._220_._peg_._1147 or 1590_._220_._peg_._2168 or 1590_._220_._peg_._2246 | -
rxn00532_c: 3-oxopropanoate:NADP+ oxidoreductase (CoA-malonylating) | NADP + CoA + 3-Oxopropanoate ⇌ NADPH + H+ + Malonyl-CoA | cytosol | 1.2.1.-, 1.2.1.18, 1.2.1.75 | 1590_._220_._peg_._1481 | -
rxn01710_c: Propane-1,3-diol:NAD+ 1-oxidoreductase | NADH + H+ + Propanal ⇌ NAD + Optal | cytosol | 1.1.1.1, 1.1.1.202 | 1590_._220_._peg_._3105 | -
rxn00741_c: 2-Hydroxybutyrate:NAD+ oxidoreductase | NAD + 2-Hydroxybutyrate ⇌ NADH + H+ + 2-Oxobutyrate | cytosol | 1.1.1.27 | 1590_._220_._peg_._1278 or 1590_._220_._peg_._1666 or 1590_._220_._peg_._1979 or 1590_._220_._peg_._2124 or 1590_._220_._peg_._3314 | -

Genes: 1590_._220_._peg_._1373, 1590_._220_._peg_._1458, 1590_._220_._peg_._2384, 1590_._220_._peg_._1481, 1590_._220_._peg_._987, 1590_._220_._peg_._1147, 1590_._220_._peg_._2168, 1590_._220_._peg_._2246, 1590_._220_._peg_._3105, 1590_._220_._peg_._1278, 1590_._220_._peg_._1666, 1590_._220_._peg_._1979, 1590_._220_._peg_._2124, 1590_._220_._peg_._3314